Biosynthesis of steroids in Aliivibrio fischeri ES114
Subsystem of No description (dengxiao01/model_contorl), a genome-scale metabolic model of Aliivibrio fischeri ES114. It holds 3 reactions and 3 genes.
The model file names no subsystems; reactions are grouped by the subsystem or pathway that their identifiers have in BiGG, VMH, KEGG or MetaCyc, so a group may be only a fragment of its pathway.

1. mnxr100796, EC 5.3.3.2
   dimethylallyl diphosphate <=> isopentenyl diphosphate  (generic compartment 1)
   Genes: idi;VF_0403

2. mnxr153215, EC 2.7.7.60
   CTP + H(+) + 2-C-methyl-D-erythritol 4-phosphate <=> diphosphate + 4-CDP-2-C-methyl-D-erythritol  (generic compartment 1)
   Genes: ispD;VF_2073

3. mnxr188381, EC 4.6.1.12
   CMP + 2-C-methyl-D-erythritol 2,4-cyclic diphosphate <=> 4-CDP-2-C-methyl-D-erythritol 2-phosphate  (generic compartment 1)
   Genes: ispF;VF_2072

Genes: idi;VF_0403, ispD;VF_2073, ispF;VF_2072